Path2Models BMID000000141504: Galactose metabolism
Organism: Francisella tularensis subsp. holarctica (strain OSU18)
8 reactions and 8 genes.
The model assigns no subsystems; reactions are grouped by the KEGG pathway of their KEGG reaction, so a group may be only a fragment of its pathway. Arrows are two-way because the pipeline did not curate directions.

- alpha-D-glucose 6-phosphate(2-) <-> alpha-D-glucose 1-phosphate(2-) in the intracellular. alpha-D-Glucose 1-phosphate 1,6-phosphomutase (EC 5.4.2.10, 5.4.2.2, 5.4.2.5, 5.4.2.6, 5.4.2.8), encoded by FTH_0482.
- H(+) + diphosphate(3-) + UDP-D-glucose(2-) <-> H(+) + UTP (3-) + alpha-D-glucose 1-phosphate(2-) in the intracellular. UTP:alpha-D-glucose-1-phosphate uridylyltransferase (EC 2.7.7.9), encoded by FTH_1320.
- alpha-D-galactose 1-phosphate(2-) + UDP-D-glucose(2-) <-> alpha-D-glucose 1-phosphate(2-) + UDP-alpha-D-galactose in the intracellular. UDP-glucose:alpha-D-galactose-1-phosphate uridylyltransferase (EC 2.7.7.12), encoded by FTH_1358.
- UDP-D-glucose(2-) <-> UDP-alpha-D-galactose in the intracellular. UDP-glucose 4-epimerase (EC 5.1.3.2), encoded by FTH_0594 or FTH_1393.
- H(+) + diphosphate(3-) + UDP-alpha-D-galactose <-> H(+) + UTP (3-) + alpha-D-galactose 1-phosphate(2-) in the intracellular. UTP:alpha-D-galactose-1-phosphate uridylyltransferase (EC 2.7.7.10), encoded by FTH_1358.
- H(+) + alpha-D-galactose 1-phosphate(2-) + ADP <-> ATP + D-galactopyranose in the intracellular. ATP:D-galactose 1-phosphotransferase (EC 2.7.1.6), encoded by FTH_1359.
- H(+) + alpha-D-glucose 6-phosphate(2-) + ADP <-> ATP + alpha-D-glucose in the intracellular. ATP:alpha-D-glucose 6-phosphotransferase (EC 2.7.1.1, 2.7.1.2), encoded by FTH_0396 or FTH_1250.
- H2O + alpha-D-glucose 6-phosphate(2-) <-> phosphate + alpha-D-glucose in the intracellular. alpha-D-Glucose 6-phosphate phosphohydrolase (EC 3.1.3.9), encoded by FTH_0396 or FTH_1250.